One subsystem of SRR9274662.asm1 (Gibbons-Lab/2021_microbiome_course_data), a genome-scale metabolic model of an organism or community that the file does not name: 28 reactions and 29 genes.
The model file names no subsystems; reactions are grouped by the subsystem or pathway that their identifiers have in BiGG, VMH, KEGG or MetaCyc, so a group may be only a fragment of its pathway.

reaction | equation | compartment | EC | gene rule | PMID
Adenylosuccinate synthase | L-Aspartate + GTP + IMP -> N6-(1,2-Dicarboxyethyl)-AMP + GDP + 2 H+ + Phosphate | cytosol | 6.3.4.4 | k141_23_192 | -
Adenylsuccinate lyase | N6-(1,2-Dicarboxyethyl)-AMP <-> AMP + Fumarate | cytosol | 4.3.2.2 | k141_15_12 | -
Adenylosuccinate lyase | (S)-2-[5-Amino-1-(5-phospho-D-ribosyl)imidazole-4-carboxamido]succinate <-> 5-Amino-1-(5-Phospho-D-ribosyl)imidazole-4-carboxamide + Fumarate | cytosol | 4.3.2.2 | k141_15_12 | -
Phosphoribosylaminoimidazolecarboxamide formyltransferase | 10-Formyltetrahydrofolate + 5-Amino-1-(5-Phospho-D-ribosyl)imidazole-4-carboxamide <-> 5-Formamido-1-(5-phospho-D-ribosyl)imidazole-4-carboxamide + 5,6,7,8-Tetrahydrofolate | cytosol | 2.1.2.3 | k141_79_51 or k141_80_17 | -
IMP cyclohydrolase | H2O + IMP <-> 5-Formamido-1-(5-phospho-D-ribosyl)imidazole-4-carboxamide | cytosol | 2.1.2.3, 3.5.4.10 | k141_79_51 or k141_80_17 | -
Phosphoribosylglycinamide formyltransferase | 10-Formyltetrahydrofolate + N1-(5-Phospho-D-ribosyl)glycinamide <-> N2-Formyl-N1-(5-phospho-D-ribosyl)glycinamide + H+ + 5,6,7,8-Tetrahydrofolate | cytosol | 2.1.2.2 | k141_106_37 or k141_84_45 or k141_85_93 | -
Phosphoribosylformylglycinamidine synthase | ATP + N2-Formyl-N1-(5-phospho-D-ribosyl)glycinamide + L-Glutamine + H2O -> ADP + 2-(Formamido)-N1-(5-phospho-D-ribosyl)acetamidine + L-Glutamate + 2 H+ + Phosphate | cytosol | 6.3.5.3 | k141_23_140 | -
Phosphoribosylaminoimidazole synthase | ATP + 2-(Formamido)-N1-(5-phospho-D-ribosyl)acetamidine -> ADP + 5-amino-1-(5-phospho-D-ribosyl)imidazole + H+ + Phosphate | cytosol | 6.3.3.1 | k141_106_37 | -
Phosphoribosylaminoimidazole carboxylase | 5-amino-1-(5-phospho-D-ribosyl)imidazole + ATP + Bicarbonate -> 5-phosphoribosyl-5-carboxyaminoimidazole + ADP + H+ + Phosphate | cytosol | 6.3.4.18 | k141_82_113 | -
Phosphoribosylaminoimidazole carboxylase (mutase rxn) | 5-amino-1-(5-phospho-D-ribosyl)imidazole-4-carboxylate <-> 5-phosphoribosyl-5-carboxyaminoimidazole | cytosol | 5.4.99.18 | k141_82_113 | -
Fumarate dependent DHORD | (S)-Dihydroorotate + Fumarate -> Orotate + Succinate | cytosol | 1.3.98.1 | k141_29_15 or k141_85_125 | -
Orotate phosphoribosyltransferase | Orotidine 5'-phosphate + Diphosphate <-> Orotate + 5-Phospho-alpha-D-ribose 1-diphosphate | cytosol | 2.4.2.10 | k141_34_82 | -
Glutamine phosphoribosyldiphosphate amidotransferase | L-Glutamine + H2O + 5-Phospho-alpha-D-ribose 1-diphosphate -> L-Glutamate + Diphosphate + 5-Phospho-beta-D-ribosylamine | cytosol | 2.4.2.14 | k141_63_25 or k141_85_54 | -
Phosphoribosylglycinamide synthase | ATP + Glycine + 5-Phospho-beta-D-ribosylamine <-> ADP + N1-(5-Phospho-D-ribosyl)glycinamide + H+ + Phosphate | cytosol | 6.3.4.13 | k141_106_37 | -
GAR transformylase-T | ATP + Formate + N1-(5-Phospho-D-ribosyl)glycinamide -> ADP + N2-Formyl-N1-(5-phospho-D-ribosyl)glycinamide + H+ + Phosphate | cytosol | 2.1.2.- | k141_84_45 or k141_85_93 | -
Aspartate carbamoyltransferase | L-Aspartate + Carbamoyl phosphate -> N-Carbamoyl-L-aspartate + H+ + Phosphate | cytosol | 2.1.3.2 | k141_12_22 or k141_85_56 or (k141_12_21 and k141_12_22) or (k141_12_22 and k141_63_81) | -
Dihydroorotase | (S)-Dihydroorotate + H2O <-> N-Carbamoyl-L-aspartate + H+ | cytosol | 3.5.2.3 | k141_63_81 or k141_85_56 | -
CTP synthase (glutamine) | ATP + L-Glutamine + H2O + UTP -> ADP + CTP + L-Glutamate + 2 H+ + Phosphate | cytosol | 6.3.4.2 | k141_39_11 | -
Dihydoorotic acid dehydrogenase (quinone8) | (S)-Dihydroorotate + Ubiquinone-8 -> Orotate + Ubiquinol-8 | cytosol | - | (k141_29_15 and k141_85_126) or (k141_85_125 and k141_85_126) | -
Dihydroorotic acid (menaquinone-8) | (S)-Dihydroorotate + Menaquinone 8 -> Menaquinol 8 + Orotate | cytosol | - | k141_85_125 and k141_85_126 | -
Dihydoorotic acid dehydrogenase  irreversible | (S)-Dihydroorotate + O2 -> Hydrogen peroxide + Orotate | cytosol | 1.3.99.11 | k141_85_125 or (k141_85_125 and k141_85_126) | -
IMP dehydrogenase | H2O + IMP + NAD+ -> H+ + NADH + Xanthosine 5'-phosphate | cytosol | 1.1.1.205 | k141_15_25 | -
GMP synthase | ATP + Ammonium + Xanthosine 5'-phosphate -> AMP + GMP + 2 H+ + Diphosphate | cytosol | 6.3.5.2 | k141_30_1 or k141_30_2 | -
Guanylate kinase  GMPdATP | DATP + GMP <-> DADP + GDP | cytosol | 2.7.4.8 | k141_105_168 | -
GMP synthase | ATP + L-Glutamine + H2O + Xanthosine 5'-phosphate -> AMP + L-Glutamate + GMP + 2 H+ + Diphosphate | cytosol | 6.3.5.2 | k141_30_1 or k141_30_2 | -
Orotidine-5'-phosphate decarboxylase | H+ + Orotidine 5'-phosphate -> CO2 + UMP | cytosol | 4.1.1.23 | k141_9_26 | -
Phosphoribosylaminoimidazolesuccinocarboxamide synthase | 5-amino-1-(5-phospho-D-ribosyl)imidazole-4-carboxylate + L-Aspartate + ATP -> (S)-2-[5-Amino-1-(5-phospho-D-ribosyl)imidazole-4-carboxamido]succinate + ADP + H+ + Phosphate | cytosol | 6.3.2.6 | k141_9_35 | -
YUMP synthetase | Alpha-D-Ribose 5-phosphate + Uracil <-> H2O + Pseudouridine 5 phosphate | cytosol | - | k141_35_49 or (k141_15_11 and k141_34_100) | -

Genes: k141_15_12, k141_23_192, k141_79_51, k141_80_17, k141_82_113, k141_12_22, k141_85_56, k141_12_21, k141_63_81, k141_39_11, k141_29_15, k141_85_126, k141_85_125, k141_106_37, k141_84_45, k141_85_93, k141_105_168, k141_63_25, k141_85_54, k141_30_1, k141_30_2, k141_15_25, k141_9_26, k141_34_82, k141_9_35, k141_23_140, k141_35_49, k141_15_11, k141_34_100

Subsystem: Purine and Pyrimidine Biosynthesis